One subsystem of 156978.6 (emmamglass/ProbioticsAndWomensHealth), a genome-scale metabolic model of Corynebacterium imitans: 18 reactions and 26 genes.
The model file names no subsystems; reactions are grouped by the subsystem or pathway that their identifiers have in BiGG, VMH, KEGG or MetaCyc, so a group may be only a fragment of its pathway.
Gene identifiers with a prefix, such as metk:FVF72_02645, appear to be sequence matches in KEGG and can belong to other species.

1. 2-Oxosuccinamate amidohydrolase, EC 3.5.1.-, 3.5.1.3
   2-Oxosuccinamate + H2O ⇌ Oxaloacetate + NH3  (cytosol)
   Genes: metk:FVF72_02645 or hgn:E6W36_08880

2. 2-Oxoglutaramate amidohydrolase, EC 3.5.1.-, 3.5.1.111, 3.5.1.3
   2-Oxoglutaramate + H2O ⇌ NH3 + 2-Oxoglutarate  (cytosol)
   Genes: metk:FVF72_02645 or hgn:E6W36_08880

3. ALT, EC 2.6.1.2
   2-Oxoglutarate + L-Alanine ⇌ Pyruvate + L-Glutamate  (cytosol)
   Genes: cii:CIMIT_10805

4. Alanine--Glyoxylate Aminotransferase, EC 2.6.1.44
   L-Alanine + Glyoxalate ⇌ Pyruvate + Glycine  (cytosol)
   Genes: melm:C7H73_00375

5. Glutamate-Ammonia Ligase, EC 6.3.1.2
   ATP + NH3 + L-Glutamate → ADP + Phosphate + L-Glutamine + H+  (cytosol)
   Genes: cii:CIMIT_08520 or cii:CIMIT_08415

6. GLUN, EC 3.5.1.2, 3.5.1.38, 6.3.5.4
   H2O + L-Glutamine → NH3 + L-Glutamate  (cytosol)
   Genes: haxi:HAALTHF_04080n or nsl:BOX37_20330 or cii:CIMIT_00340 or cii:CIMIT_06795 or cii:CIMIT_06800

7. (S)-1-Pyrroline-5-Carboxylate:Nadp+ Oxidoreductase, EC 1.5.1.12
   1-Pyrroline-5-carboxylate + 2 H2O + NADP ⇌ NADPH + L-Glutamate + H+  (cytosol)
   Genes: cii:CIMIT_07250

8. 1-Pyrroline-5-Carboxylate Dehydrogenase, EC 1.5.1.12
   2 H2O + NAD + 1-Pyrroline-5-carboxylate ⇌ NADH + L-Glutamate + H+  (cytosol)
   Genes: cii:CIMIT_07250

9. GOGAT, EC 1.4.1.13
   NADP + 2 L-Glutamate ⇌ NADPH + 2-Oxoglutarate + L-Glutamine + H+  (cytosol)
   Genes: ccup:BKK81_00200 or pca:Pcar_1483

10. Glutamate Dehydrogenase 2, EC 1.4.1.3, 1.4.1.4
   H2O + NADP + L-Glutamate ⇌ NADPH + NH3 + 2-Oxoglutarate + H+  (cytosol)
   Genes: ccup:BKK81_00200 or pca:Pcar_1483 or cii:CIMIT_07860

11. AS, EC 6.3.5.4
   H2O + ATP + L-Aspartate + L-Glutamine → PPi + AMP + L-Glutamate + 2 H+ + L-Asparagine  (cytosol)
   Genes: cii:CIMIT_08325 or vim:GWK91_00390

12. Glucosamine--Fructose-6-Phosphate Aminotransferase (Isomerizing), EC 2.6.1.16
   L-Glutamine + D-fructose-6-phosphate ⇌ L-Glutamate + D-Glucosamine phosphate  (cytosol)
   Genes: cii:CIMIT_01865

13. ASNN, EC 3.5.1.1, 3.5.1.38
   L-Asparagine + H2O → L-Aspartate + NH3  (cytosol)
   Genes: cii:CIMIT_08110

14. ARGSS, EC 6.3.4.5
   ATP + L-Aspartate + Citrulline → PPi + AMP + 2 H+ + L-Argininosuccinate  (cytosol)
   Genes: cii:CIMIT_05960

15. 2-(Nomega-L-arginino)succinate arginine-lyase (fumarate-forming), EC 4.3.2.1
   L-Argininosuccinate ⇌ L-Arginine + Fumarate  (cytosol)
   Genes: cii:CIMIT_05965

16. L-Aspartate ammonia-lyase, EC 3.5.1.38, 4.3.1.1
   L-Aspartate ⇌ NH3 + Fumarate  (cytosol)
   Genes: cii:CIMIT_06425

17. Succinate-Semialdehyde Dehydrogenase (Nad(P)+), EC 1.2.1.16, 1.2.1.79
   4-Oxobutanoate + H2O + NADP ⇌ NADPH + Succinate + 2 H+  (cytosol)
   Genes: cii:CIMIT_07525 or cii:CIMIT_08630 or cii:CIMIT_03850 or cii:CIMIT_03170

18. Succinate-semialdehyde dehydrogenase, EC 1.2.1.16, 1.2.1.24
   H2O + NAD + 4-Oxobutanoate ⇌ NADH + Succinate + 2 H+  (cytosol)
   Genes: cii:CIMIT_07525 or cii:CIMIT_08630 or cii:CIMIT_03850 or cii:CIMIT_03170

Subsystem: Alanine, aspartate and glutamate metabolism